AGORA2 Blautia torques ERR1022357: Wood-Ljungdahl Pathway
Organism: Blautia torques ERR1022357
6 reactions.

1. CODH/Acetyl-CoA synthase (Wood-Ljundahl), EC 2.3.1.169
   CO2 + CoA + Reduced ferredoxin + Methylcorrinoid iron sulfur protein => Acetyl-CoA + Corrinoid Iron sulfur protein + Oxidized ferredoxin + H2O + H+  (cytosol)

2. Methyltetrahydrofolate:corrinoid/iron-sulfur protein methyltransferase (MeTr), EC 2.1.1.258
   5-Methyltetrahydrofolate + Corrinoid Iron sulfur protein <=> Methylcorrinoid iron sulfur protein + 5,6,7,8-Tetrahydrofolate  (cytosol)

3. Formate Dehydrogenase(Ferredoxin dependent)
   CO2 + Reduced ferredoxin <=> Oxidized ferredoxin + Formate + H+  (cytosol)

4. Ferredoxin NADPH linked hydrogenase
   Reduced ferredoxin + H+ + NADPH <=> Oxidized ferredoxin + 2 Hydrogen + NADP+  (cytosol)

5. Ferredoxin NADH linked hydrogenase
   Reduced ferredoxin + H+ + NADH <=> Oxidized ferredoxin + 2 Hydrogen + NAD+  (cytosol)

6. 5,10-methylenetetrahydrofolate reductase (Ferredoxin) Electron bifurcating, EC 1.5.7.1
   Oxidized ferredoxin + 3 H+ + 5,10-Methylenetetrahydrofolate + 2 NADH <=> 5-Methyltetrahydrofolate + Reduced ferredoxin + 2 NAD+  (cytosol)